Drug metabolism - other enzymes in [Clostridium] scindens 2 (metagenomic species pangenome msp_0109)
Subsystem of Gut microbiome atlas model msp_0109, a genome-scale metabolic model of [Clostridium] scindens 2 (metagenomic species pangenome msp_0109). It holds 12 reactions.
The model file names no subsystems; reactions are grouped by the subsystem or pathway that their identifiers have in BiGG, VMH, KEGG or MetaCyc, so a group may be only a fragment of its pathway.

1. 5'-deoxy-5-fluorocytidine aminohydrolase, EC 3.5.4.5
   NH3 + Doxifluridine → H2O + H+ + 5'-Deoxy-5-fluorocytidine  (cytosol)

2. 5,6-dihydro-5-fluorouracil amidohydrolase, EC 3.5.2.2
   H2O + 5-Fluorodihydrouracil → H+ + 2-Fluoro-3-ureidopropionic acid  (cytosol)

3. alpha-fluoro-beta-ureidopropionic acid amidohydrolase, EC 3.5.1.6
   H2O + 2 H+ + 2-Fluoro-3-ureidopropionic acid → CO2 + NH3 + alpha-Fluoro-beta-alanine  (cytosol)

4. 5-fluorouridine:phosphate alpha-D-ribosyltransferase, EC 2.4.2.3
   Ribose 1-phosphate + 5-FU ⇌ Phosphate + H+ + 5-Fluorouridine  (cytosol)

5. ATP:5-fluorouridine 5'-phosphotransferase, EC 2.7.1.48
   ATP + 5-Fluorouridine ⇌ ADP + 5-Fluorouridine monophosphate  (cytosol)

6. 5-fluorouridine monophosphate:diphosphate, EC 2.4.2.10
   PRPP + 5-FU → PPi + 5-Fluorouridine monophosphate  (cytosol)

7. 6-thioinosine 5'-monophosphate:diphosphate, EC 2.4.2.8
   PRPP + Mercaptopurine ⇌ PPi + 6-Thioinosine 5'-monophosphate  (cytosol)

8. 6-thioinosine 5'-monophosphate:NAD+ oxidoreductase, EC 1.1.1.205
   H2O + NAD + 6-Thioinosine 5'-monophosphate ⇌ NADH + H+ + 6-Thioxanthine 5'-monophosphate  (cytosol)

9. 6-methylthiopurine 5'-monophosphate ribonucleotide:diphosphate, EC 2.4.2.8
   PRPP + 6-Methylmercaptopurine → PPi + 6-Methylthioinosine-5'-monophosphate  (cytosol)

10. 6-thioguanosine monophosphate:diphosphate, EC 2.4.2.8
   PRPP + Thioguanine ⇌ PPi + 6-Thioguanosine monophosphate  (cytosol)

11. 6-thioxanthine 5'-monophosphate:L-glutamine amido-ligase, EC 6.3.5.2
   PPi + AMP + L-Glutamate + H+ + 6-Thioguanosine monophosphate → H2O + ATP + L-Glutamine + 6-Thioxanthine 5'-monophosphate  (cytosol)

12. SN38 glucuronide glucuronosohydrolase, EC 3.2.1.31
   H2O + SN-38G → Glucuronate + SN-38  (cytosol)